Vitamin B6 metabolism in Ehrlichia ruminantium str. Welgevonden
Subsystem of KBase model GCF_000026005.1, a genome-scale metabolic model of Ehrlichia ruminantium str. Welgevonden. It holds 5 reactions and 3 genes.
The model file names no subsystems; reactions are grouped by the subsystem or pathway that their identifiers have in BiGG, VMH, KEGG or MetaCyc, so a group may be only a fragment of its pathway.

reaction | equation | compartment | EC | gene rule | PMID
rxn04070_c0: pyridoxine 5'-phosphate synthase | 1-deoxy-D-xylulose5-phosphate + 3-Amino-2-oxopropyl phosphate -> 2 H2O + Phosphate + H+ + Pyridoxine phosphate | cytosol | 2.6.99.2 | ERUM_RS01605 | -
rxn00209_c0: Pyridoxine 5-phosphate:oxygen oxidoreductase (deaminating) | O2 + Pyridoxine phosphate -> Pyridoxal phosphate + H2O2 | cytosol | 1.4.3.5 | pdxH | -
rxn01331_c0: D-erythrose 4-phosphate:NAD+ oxidoreductase | H2O + NAD + D-Erythrose4-phosphate -> NADH + 2 H+ + 4-Phosphoerythronate | cytosol | 1.2.1.72 | gap | -
rxn00208_c0: Pyridoxamine-5'-phosphate:oxygen oxidoreductase (deaminating) | H2O + O2 + Pyridoxamine phosphate -> NH3 + Pyridoxal phosphate + H2O2 | cytosol | 1.4.3.5 | pdxH | -
rxn05144_c0: Pyridoxal 5-phosphate synthase | L-Glutamine + Glyceraldehyde3-phosphate + D-Ribulose5-phosphate -> 3 H2O + Phosphate + Pyridoxal phosphate + L-Glutamate + H+ | cytosol | - | - | -

Genes: ERUM_RS01605, gap, pdxH